reduced_model_S3 (LewisLabUCSD/iCHO3K): PORPHYRIN METABOLISM
Organism: an organism or community that the file does not name
15 reactions and 15 genes.

1. 5-Aminolevulinate mitochondrial transport
   5-amino-4-oxopentanoate [cytosol] <-> 5-amino-4-oxopentanoate [mitochondrion]
   Genes: Slc25a38

2. Fe(III) reduction (ascorbate)
   l-ascorbate + 2 iron (fe3+) -> 2 H+ + dehydroascorbate + 2 iron (fe2+)  (extracellular space)
   Genes: LOC100767807

3. Heme oxygenase 1, EC 1.14.99.3
   5 H+ + 3 o2 + 3 NADPH + protoheme c34h30fen4o4 -> 3 h2o + 3 NADP+ + carbon monoxide + biliverdin cytosol + iron (fe2+)  (cytosol)
   Genes: Hmox1 or Hmox2

4. Nad(p)h biliverdin reductase, EC 1.3.1.24
   H+ + NADPH + biliverdin cytosol -> NADP+ + bilirubin cytosol  (cytosol)
   Genes: Blvrb or Blvra

5. Nadh biliverdin reductase, EC 1.3.1.24
   H+ + NADH + biliverdin cytosol -> NAD+ + bilirubin cytosol  (cytosol)
   Genes: Blvrb or Blvra

6. porphobilinogen synthase, EC 4.2.1.24
   2 5-amino-4-oxopentanoate -> H+ + 2 h2o + porphobilinogen  (cytosol)
   Genes: Alad

7. hydroxymethylbilane synthase, EC 2.5.1.61, 4.3.1.8
   h2o + 4 porphobilinogen -> 4 ammonium + hydroxymethylbilane  (cytosol)
   Genes: Hmbs

8. uroporphyrinogen-III synthase, EC 4.2.1.75
   hydroxymethylbilane -> h2o + uroporphyrinogen iii  (cytosol)
   Genes: Uros

9. uroporphyrinogen decarboxylase (uroporphyrinogen III), EC 4.1.1.37
   4 H+ + uroporphyrinogen iii -> 4 co2 + coproporphyrinogen iii  (cytosol)
   Genes: Urod

10. coproporphyrinogen oxidase (O2 required), EC 1.3.3.3
   2 H+ + o2 + coproporphyrinogen iii -> 2 h2o + 2 co2 + protoporphyrinogen ix  (cytosol)
   Genes: Cpox

11. GAUGE-R03222
   3 o2 + protoporphyrinogen ix <-> 3 hydrogen peroxide + protoporphyrin  (cytosol)
   Genes: Ppox

12. protoporphyrinogen IX mitochondrial transport
   protoporphyrinogen ix [cytosol] <-> protoporphyrinogen ix [mitochondrion]
   Genes: Tmem14c

13. protoporphyrinogen oxidase, mitochondrial, EC 1.3.3.4
   3 o2 + 2 protoporphyrinogen ix -> 6 h2o + 2 protoporphyrin  (mitochondrion)
   Genes: Ppox

14. Ferrochelatase, mitochondrial, EC 4.99.1.1
   iron (fe2+) + protoporphyrin -> 2 H+ + protoheme c34h30fen4o4  (mitochondrion)
   Genes: Fech

15. NADH:cob(III)alamine oxidoreductase, EC 1.16.1.3
   H+ + NADH + 2 aquacob(iii)alamin -> 2 h2o + NAD+ + 2 cob ii alamin c62h88con13o14p  (cytosol)
   Genes: Mtrr